Path2Models BMID000000142008: genome-scale metabolic model of Porphyromonas asaccharolytica (strain ATCC 25260 / DSM 20707 / VPI 4198)
Generated automatically from KEGG and MetaCyc with the SuBliMinaL Toolbox for the Path2Models project (PMID 24180668). The file also holds 1303 placeholder transport steps without genes, one for each metabolite, which are not listed.

The model has 1254 reactions, 2546 metabolites and 804 genes. Metabolites by compartment: intracellular 1257, extracellular 1256, biomass 33.
The model assigns no subsystems; reactions are grouped by the KEGG pathway of their KEGG reaction, so a group may be only a fragment of its pathway. Arrows are two-way because the pipeline did not curate directions.

Subsystems (reactions, genes):
- Reactions with no subsystem: 518, 254
- Purine metabolism: 79, 78
- Pyrimidine metabolism: 72, 61
- Fatty acid biosynthesis: 42, 8
- Porphyrin and chlorophyll metabolism: 41, 42
- Glycolysis / Gluconeogenesis: 38, 39
- Pyruvate metabolism: 30, 39
- One carbon pool by folate: 28, 20
- Folate biosynthesis: 26, 21
- Amino sugar and nucleotide sugar metabolism: 24, 30
- Carbon fixation pathways in prokaryotes: 22, 42
- Aminoacyl-tRNA biosynthesis: 22, 43
- Nicotinate and nicotinamide metabolism: 22, 23
- Alanine, aspartate and glutamate metabolism: 20, 24
- Methane metabolism: 19, 34
- Carbon fixation in photosynthetic organisms: 19, 24
- Citrate cycle (TCA cycle): 19, 24
- Butanoate metabolism: 18, 19
- Glycine, serine and threonine metabolism: 17, 26
- Pantothenate and CoA biosynthesis: 17, 20
- Histidine metabolism: 17, 10
- Terpenoid backbone biosynthesis: 17, 19
- Pentose phosphate pathway: 16, 22
- Arginine and proline metabolism: 16, 16
- Valine, leucine and isoleucine degradation: 15, 15
- Ubiquinone and other terpenoid-quinone biosynthesis: 14, 11
- Peptidoglycan biosynthesis: 14, 20
- Vitamin B6 metabolism: 14, 11
- Biotin metabolism: 14, 13
- Glyoxylate and dicarboxylate metabolism: 13, 12
- Glycerophospholipid metabolism: 13, 13
- Fructose and mannose metabolism: 12, 17
- Starch and sucrose metabolism: 12, 13
- Cysteine and methionine metabolism: 11, 13
- Lysine biosynthesis: 11, 14
- Phenylalanine, tyrosine and tryptophan biosynthesis: 11, 15
- Lysine degradation: 11, 12
- Galactose metabolism: 10, 6
- Riboflavin metabolism: 10, 12
- Nitrogen metabolism: 9, 8
- Thiamine metabolism: 9, 7
- Valine, leucine and isoleucine biosynthesis: 7, 2
- Lipopolysaccharide biosynthesis: 7, 11
- Fatty acid degradation: 6, 6
- D-Glutamine and D-glutamate metabolism: 6, 11
- Selenocompound metabolism: 6, 4
- Tryptophan metabolism: 6, 5
- Steroid degradation: 6, 0
- Biosynthesis of unsaturated fatty acids: 5, 5
- Propanoate metabolism: 5, 7
- Benzoate degradation: 5, 4
- Streptomycin biosynthesis: 5, 9
- Polyketide sugar unit biosynthesis: 4, 8
- C5-Branched dibasic acid metabolism: 4, 5
- Lipoic acid metabolism: 4, 2
- Pentose and glucuronate interconversions: 3, 7
- Cyanoamino acid metabolism: 3, 4
- Glucosinolate biosynthesis: 3, 2
- Xylene degradation: 3, 2
- Taurine and hypotaurine metabolism: 3, 7
- Glutathione metabolism: 3, 3
- Aminobenzoate degradation: 3, 4
- Dioxin degradation: 2, 2
- beta-Alanine metabolism: 2, 4
- D-Alanine metabolism: 2, 3
- Glycerolipid metabolism: 2, 2
- Arachidonic acid metabolism: 2, 1
- Chloroalkane and chloroalkene degradation: 2, 1
- Naphthalene degradation: 2, 1
- Fatty acid elongation: 2, 3
- Inositol phosphate metabolism: 1, 2
- Ascorbate and aldarate metabolism: 1, 4
- Biosynthesis of siderophore group nonribosomal peptides: 1, 2
- Phenylalanine metabolism: 1, 2
- Butirosin and neomycin biosynthesis: 1, 1
- Biosynthesis of vancomycin group antibiotics: 1, 2
- Tyrosine metabolism: 1, 1
- Zeatin biosynthesis: 1, 1
- N-Glycan biosynthesis: 1, 1
- Biosynthesis of ansamycins: 1, 1
- Tropane, piperidine and pyridine alkaloid biosynthesis: 1, 0
- Ether lipid metabolism: 1, 1

Biomass reaction BIOMASS_REACTION: glycine + L-tyrosine zwitterion + L-aspartate(1-) + L-lysinium(1+) + L-threonine zwitterion + L-isoleucine zwitterion + L-leucine zwitterion + L-valine zwitterion + L-argininium(1+) + L-asparagine zwitterion + glutamate(1-) + L-glutamine zwitterion + L-proline + L-histidine zwitterion + L-alanine zwitterion + L-serine + L-cysteine zwitterion + L-methionine zwitterion + L-phenylalanine + L-tryptophan zwitterion + AMP + GMP(3-) + CMP + UMP(2-) + dAMP + dGMP(2-) + dCMP(2-) + dTMP + glycogen + ATP => ADP + phosphate + biomass